PWY-8140 in an organism or community that the file does not name
Subsystem of PJ (cumbof/muODE), a genome-scale metabolic model of an organism or community that the file does not name. It holds 5 reactions and 3 genes.

1. glutamine racemase (rxn00417_c0), EC 5.1.1.10, 5.1.1.1
   L-Glutamine ⇌ D-Glutamine  (cytosol)
   Genes: CP102285_1_1215 or CP102285_1_2562 or CP102285_1_2887
   KEGG R00579; MetaNetX MNXR106589

2. serine racemase (rxn00425_c0), EC 5.1.1.10, 5.1.1.1
   L-Serine ⇌ D-Serine  (cytosol)
   Genes: CP102285_1_1215 or CP102285_1_2562 or CP102285_1_2887
   KEGG R00589; MetaNetX MNXR104348

3. ornithine racemase (rxn00472_c0), EC 5.1.1.10, 5.1.1.1
   Ornithine ⇌ D-Ornithine  (cytosol)
   Genes: CP102285_1_1215 or CP102285_1_2562 or CP102285_1_2887
   KEGG R00672; MetaNetX MNXR106636

4. 2-Amino-3-mercaptopropionic acid racemase (rxn00652_c0), EC 5.1.1.10, 5.1.1.1
   L-Cysteine ⇌ D-Cysteine  (cytosol)
   Genes: CP102285_1_1215 or CP102285_1_2562 or CP102285_1_2887
   KEGG R00903; MetaNetX MNXR106740

5. amino-acid racemase (rxn05955_c0), EC 5.1.1.10, 5.1.1.1
   L-Amino acid ⇌ D-Amino acid  (cytosol)
   Genes: CP102285_1_1215 or CP102285_1_2562 or CP102285_1_2887
   KEGG R01265; MetaNetX MNXR106895